AGORA2 Clostridioides difficile QCD 76w55: Fatty acid synthesis
Organism: Clostridioides difficile QCD 76w55
109 reactions and 8 genes.

- 10-methyl-undecanoyl-ACP + H+ + Malonyl-[acyl-carrier protein] -> 12-methyl-3-oxo-tridecanoyl-ACP + acyl carrier protein + CO2 in the cytosol. 10-methyl-undecanoyl-ACPmalonyl-[acyl-carrier-protein] C-acyltransferase (decarboxylating) (EC 2.3.1.41), encoded by UAA_RS0207535 and UAA_RS0207560.
- 12-methyl-3-oxo-tridecanoyl-ACP + H+ + NADPH <-> 12-methyl-3-hydroxy-tridecanoyl-ACP + NADP+ in the cytosol. 12-methyl-3-oxo-tridecanoyl-ACPNADP+ oxidoreductase (EC 1.1.1.100), encoded by UAA_RS0207550 or UAA_RS0202095 or UAA_RS0214895.
- 12-methyl-tridecanoyl-ACP + H+ + Malonyl-[acyl-carrier protein] -> 14-methyl-3-oxo-pentadecanoyl-ACP + acyl carrier protein + CO2 in the cytosol. 12-methyl-tridecanoyl-ACPmalonyl-[acyl-carrier-protein] C-acyltransferase (decarboxylating) (EC 2.3.1.41), encoded by UAA_RS0207535 and UAA_RS0207560.
- 14-methyl-3-oxo-pentadecanoyl-ACP + H+ + NADPH <-> 14-methyl-3-hydroxy-pentadecanoyl-ACP + NADP+ in the cytosol. 14-methyl-3-oxo-pentadecanoyl-ACPNADP+ oxidoreductase (EC 1.1.1.100), encoded by UAA_RS0202095 or UAA_RS0207550 or UAA_RS0214895.
- 2-methylpropionyl-ACP,isobutyryl-ACP + H+ + Malonyl-[acyl-carrier protein] -> 4-methyl-3-oxo-pentanoyl-ACP + acyl carrier protein + CO2 in the cytosol. 2-methylpropionyl-ACPmalonyl-[acyl-carrier-protein] C-acyltransferase (decarboxylating) (EC 2.3.1.41), encoded by UAA_RS0207535 and UAA_RS0207560.
- 4-methyl-3-oxo-pentanoyl-ACP + H+ + NADPH <-> 4-methyl-3-hydroxy-pentanoyl-ACP + NADP+ in the cytosol. 4-methyl-3-oxo-pentanoyl-ACPNADP+ oxidoreductase (EC 1.1.1.100), encoded by UAA_RS0207550 or UAA_RS0202095 or UAA_RS0214895.
- 3-methylbutanoyl-ACP,isovaleryl-ACP + H+ + Malonyl-[acyl-carrier protein] -> 5-methyl-3-oxo-hexanoyl-ACP + acyl carrier protein + CO2 in the cytosol. 3-methylbutanoyl-ACPmalonyl-[acyl-carrier-protein] C-acyltransferase (decarboxylating) (EC 2.3.1.41), encoded by UAA_RS0207535 and UAA_RS0207560.
- 5-methyl-3-oxo-hexanoyl-ACP + H+ + NADPH <-> 5-methyl-3-hydroxy-hexanoyl-ACP + NADP+ in the cytosol. 5-methyl-3-oxo-hexanoyl-ACPNADP+ oxidoreductase (EC 1.1.1.100), encoded by UAA_RS0214895 or UAA_RS0207550 or UAA_RS0202095.
- 5-methyl-3-hydroxy-hexanoyl-ACP -> 5-methyl-trans-hex-2-enoyl-ACP + H2O in the cytosol. 5-methyl-3-hydroxy-hexanoyl-ACP hydro-lyase (EC 4.2.1.59), no gene assigned.
- 5-methyl-trans-hex-2-enoyl-ACP + H+ + NADPH -> 5-methyl-hexanoyl-ACP + NADP+ in the cytosol. 5mthex2eACP[c][e]:nad[c]P+ oxidoreductase (A-specific) (EC 1.3.1.10), no gene assigned.
- 5-methyl-hexanoyl-ACP + H+ + Malonyl-[acyl-carrier protein] -> 7-methyl-3-oxo-octanoyl-ACP + acyl carrier protein + CO2 in the cytosol. 5-methyl-hexanoyl-ACPmalonyl-[acyl-carrier-protein] C-acyltransferase (decarboxylating) (EC 2.3.1.41), encoded by UAA_RS0207535 and UAA_RS0207560.
- 7-methyl-3-oxo-octanoyl-ACP + H+ + NADPH <-> 7-methyl-3-hydroxy-octanoyl-ACP + NADP+ in the cytosol. 7-methyl-3-oxo-octanoyl-ACPNADP+ oxidoreductase (EC 1.1.1.100), encoded by UAA_RS0214895 or UAA_RS0202095 or UAA_RS0207550.
- 7-methyl-3-hydroxy-octanoyl-ACP -> 7-methyl-trans-oct-2-enoyl-ACP + H2O in the cytosol. 7-methyl-3-hydroxy-octanoyl-ACP hydro-lyase (EC 4.2.1.59), no gene assigned.
- 7-methyl-trans-oct-2-enoyl-ACP + H+ + NADPH -> 7-methyl-octanoyl-ACP + NADP+ in the cytosol. 7mtoct2eACP[c][e]:nad[c]P+ oxidoreductase (A-specific) (EC 1.3.1.10), no gene assigned.
- 7-methyl-octanoyl-ACP + H+ + Malonyl-[acyl-carrier protein] -> 9-methyl-3-oxo-decanoyl-ACP + acyl carrier protein + CO2 in the cytosol. 7-methyl-octanoyl-ACPmalonyl-[acyl-carrier-protein] C-acyltransferase (decarboxylating) (EC 2.3.1.41), encoded by UAA_RS0207560 and UAA_RS0207535.
- 9-methyl-3-oxo-decanoyl-ACP + H+ + NADPH <-> 9-methyl-3-hydroxy-decanoyl-ACP + NADP+ in the cytosol. 9-methyl-3-oxo-decanoyl-ACPNADP+ oxidoreductase (EC 1.1.1.100), encoded by UAA_RS0214895 or UAA_RS0202095 or UAA_RS0207550.
- 9-methyl-3-hydroxy-decanoyl-ACP -> 9-methyl-trans-dec-2-enoyl-ACP + H2O in the cytosol. 9-methyl-3-hydroxy-decanoyl-ACP hydro-lyase (EC 4.2.1.59), no gene assigned.
- 9-methyl-trans-dec-2-enoyl-ACP + H+ + NADH -> 9-methyl-decanoyl-ACP + NAD+ in the cytosol. 9-methyl-trans-dec-2-enoyl-ACPNAD+ oxidoreductase (A-specific) (EC 1.3.1.9), no gene assigned.
- 9-methyl-decanoyl-ACP + H+ + Malonyl-[acyl-carrier protein] -> 11-methyl-3-oxo-dodecanoyl-ACP + acyl carrier protein + CO2 in the cytosol. 9-methyl-decanoyl-ACPmalonyl-[acyl-carrier-protein] C-acyltransferase (decarboxylating) (EC 2.3.1.41), encoded by UAA_RS0207535 and UAA_RS0207560.
- 11-methyl-3-oxo-dodecanoyl-ACP + H+ + NADPH <-> 11-methyl-3-hydroxy-dodecanoyl-ACP + NADP+ in the cytosol. 11-methyl-3-oxo-dodecanoyl-ACPNADP+ oxidoreductase (EC 1.1.1.100), encoded by UAA_RS0207550 or UAA_RS0202095 or UAA_RS0214895.
- 11-methyl-3-hydroxy-dodecanoyl-ACP -> 11-methyl-trans-dodec-2-enoyl-ACP + H2O in the cytosol. 11-methyl-3-hydroxy-dodecanoyl-ACP hydro-lyase (EC 4.2.1.59), no gene assigned.
- 11-methyl-trans-dodec-2-enoyl-ACP + H+ + NADPH -> 11-methyl-dodecanoyl-ACP + NADP+ in the cytosol. 11mtddec2eACP[c][e]:nad[c]P+ oxidoreductase (A-specific) (EC 1.3.1.10), no gene assigned.
- 11-methyl-dodecanoyl-ACP + H+ + Malonyl-[acyl-carrier protein] -> 13-methyl-3-oxo-tetra-decanoyl-ACP + acyl carrier protein + CO2 in the cytosol. 11-methyl-dodecanoyl-ACPmalonyl-[acyl-carrier-protein] C-acyltransferase (decarboxylating) (EC 2.3.1.41), encoded by UAA_RS0207535 and UAA_RS0207560.
- 13-methyl-3-oxo-tetra-decanoyl-ACP + H+ + NADPH <-> 13-methyl-3-hydroxy-tetra-decanoyl-ACP + NADP+ in the cytosol. 13-methyl-3-oxo-tetra-decanoyl-ACPNADP+ oxidoreductase (EC 1.1.1.100), encoded by UAA_RS0214895 or UAA_RS0207550 or UAA_RS0202095.
- 13-methyl-3-hydroxy-tetra-decanoyl-ACP -> 13-methyl-trans-tetra-dec-2-enoyl-ACP + H2O in the cytosol. 13-methyl-3-hydroxy-tetra-decanoyl-ACP hydro-lyase (EC 4.2.1.59), no gene assigned.
- 13-methyl-trans-tetra-dec-2-enoyl-ACP + H+ + NADPH -> 13-methyl-tetra-decanoyl-ACP + NADP+ in the cytosol. 13mtmrs2eACP[c][e]:nad[c]P+ oxidoreductase (A-specific) (EC 1.3.1.10), no gene assigned.
- 13-methyl-tetra-decanoyl-ACP + H+ + Malonyl-[acyl-carrier protein] -> 15-methyl-3-oxo-hexa-decanoyl-ACP + acyl carrier protein + CO2 in the cytosol. 13-methyl-tetra-decanoyl-ACPmalonyl-[acyl-carrier-protein] C-acyltransferase (decarboxylating) (EC 2.3.1.41), encoded by UAA_RS0207535 and UAA_RS0207560.
- 15-methyl-3-oxo-hexa-decanoyl-ACP + H+ + NADPH <-> 15-methyl-3-hydroxy-hexa-decanoyl-ACP + NADP+ in the cytosol. 15-methyl-3-oxo-hexa-decanoyl-ACPNADP+ oxidoreductase (EC 1.1.1.100), encoded by UAA_RS0207550 or UAA_RS0202095 or UAA_RS0214895.
- 15-methyl-3-hydroxy-hexa-decanoyl-ACP -> 15-methyl-trans-hexa-dec-2-enoyl-ACP + H2O in the cytosol. 15-methyl-3-hydroxy-hexa-decanoyl-ACP hydro-lyase (EC 4.2.1.59), no gene assigned.
- 15-methyl-trans-hexa-dec-2-enoyl-ACP + H+ + NADPH -> 15-methyl-hexa-decanoyl-ACP + NADP+ in the cytosol. 15mtpalm2eACP[c][e]:nad[c]P+ oxidoreductase (A-specific) (EC 1.3.1.10), no gene assigned.
- 2-methylbutanoyl-ACP,2-methylbutyryl-ACP + H+ + Malonyl-[acyl-carrier protein] -> 4-methyl-3-oxo-hexanoyl-ACP + acyl carrier protein + CO2 in the cytosol. 4-methyl-3-oxo-hexanoyl-ACPmalonyl-[acyl-carrier-protein] C-acyltransferase (decarboxylating) (EC 2.3.1.41), encoded by UAA_RS0207535 and UAA_RS0207560.
- 4-methyl-3-oxo-hexanoyl-ACP + H+ + NADPH <-> 4-methyl-3-hydroxy-hexanoyl-ACP + NADP+ in the cytosol. 4-methyl-3-oxo-hexanoyl-ACPNADP+ oxidoreductase (EC 1.1.1.100), encoded by UAA_RS0214895 or UAA_RS0202095 or UAA_RS0207550.
- 4-methyl-3-hydroxy-hexanoyl-ACP -> 4-methyl-trans-hex-2-enoyl-ACP + H2O in the cytosol. 4-methyl-3-hydroxy-hexanoyl-ACP hydro-lyase (EC 4.2.1.59), no gene assigned.
- 4-methyl-trans-hex-2-enoyl-ACP + H+ + NADPH -> 4-methyl-hexanoyl-ACP + NADP+ in the cytosol. 4mthex2eACP[c][e]:nad[c]P+ oxidoreductase (A-specific) (EC 1.3.1.10), no gene assigned.
- 4-methyl-hexanoyl-ACP + H+ + Malonyl-[acyl-carrier protein] -> 6-methyl-3-oxo-octanoyl-ACP + acyl carrier protein + CO2 in the cytosol. 4-methyl-hexanoyl-ACPmalonyl-[acyl-carrier-protein] C-acyltransferase (decarboxylating) (EC 2.3.1.41), encoded by UAA_RS0207560 and UAA_RS0207535.
- 6-methyl-3-oxo-octanoyl-ACP + H+ + NADPH <-> 6-methyl-3-hydroxy-octanoyl-ACP + NADP+ in the cytosol. 6-methyl-3-oxo-octanoyl-ACPNADP+ oxidoreductase (EC 1.1.1.100), encoded by UAA_RS0207550 or UAA_RS0202095 or UAA_RS0214895.
- 6-methyl-3-hydroxy-octanoyl-ACP -> 6-methyl-trans-oct-2-enoyl-ACP + H2O in the cytosol. 6-methyl-3-hydroxy-octanoyl-ACP hydro-lyase (EC 4.2.1.59), no gene assigned.
- 6-methyl-trans-oct-2-enoyl-ACP + H+ + NADH -> 6-methyl-octanoyl-ACP + NAD+ in the cytosol. 6-methyl-trans-oct-2-enoyl-ACPNAD+ oxidoreductase (A-specific) (EC 1.3.1.9), no gene assigned.
- 6-methyl-octanoyl-ACP + H+ + Malonyl-[acyl-carrier protein] -> 8-methyl-3-oxo-decanoyl-ACP + acyl carrier protein + CO2 in the cytosol. 6-methyl-octanoyl-ACPmalonyl-[acyl-carrier-protein] C-acyltransferase (decarboxylating) (EC 2.3.1.41), encoded by UAA_RS0207560 and UAA_RS0207535.
- 8-methyl-3-oxo-decanoyl-ACP + H+ + NADPH <-> 8-methyl-3-hydroxy-decanoyl-ACP + NADP+ in the cytosol. 8-methyl-3-oxo-decanoyl-ACPNADP+ oxidoreductase (EC 1.1.1.100), encoded by UAA_RS0214895 or UAA_RS0202095 or UAA_RS0207550.
- 8-methyl-3-hydroxy-decanoyl-ACP -> 8-methyl-trans-dec-2-enoyl-ACP + H2O in the cytosol. 8-methyl-3-hydroxy-decanoyl-ACP hydro-lyase (EC 4.2.1.59), no gene assigned.
- 8-methyl-trans-dec-2-enoyl-ACP + H+ + NADPH -> 8-methyl-decanoyl-ACP + NADP+ in the cytosol. 8mtdec2eACP[c][e]:nad[c]P+ oxidoreductase (A-specific) (EC 1.3.1.10), no gene assigned.
- 8-methyl-decanoyl-ACP + H+ + Malonyl-[acyl-carrier protein] -> 10-methyl-3-oxo-dodecanoyl-ACP + acyl carrier protein + CO2 in the cytosol. 8-methyl-decanoyl-ACPmalonyl-[acyl-carrier-protein] C-acyltransferase (decarboxylating) (EC 2.3.1.41), encoded by UAA_RS0207535 and UAA_RS0207560.
- 10-methyl-3-oxo-dodecanoyl-ACP + H+ + NADPH <-> 10-methyl-3-hydroxy-dodecanoyl-ACP + NADP+ in the cytosol. 10-methyl-3-oxo-dodecanoyl-ACPNADP+ oxidoreductase (EC 1.1.1.100), encoded by UAA_RS0202095 or UAA_RS0207550 or UAA_RS0214895.
- 10-methyl-3-hydroxy-dodecanoyl-ACP -> 10-methyl-trans-dodec-2-enoyl-ACP + H2O in the cytosol. 10-methyl-3-hydroxy-dodecanoyl-ACP hydro-lyase (EC 4.2.1.59), no gene assigned.
- 10-methyl-trans-dodec-2-enoyl-ACP + H+ + NADPH -> 10-methyl-dodecanoyl-ACP + NADP+ in the cytosol. 10mtddec2eACP[c][e]:nad[c]P+ oxidoreductase (A-specific) (EC 1.3.1.10), no gene assigned.
- 10-methyl-dodecanoyl-ACP + H+ + Malonyl-[acyl-carrier protein] -> 12-methyl-3-oxo-tetra-decanoyl-ACP + acyl carrier protein + CO2 in the cytosol. 10-methyl-dodecanoyl-ACPmalonyl-[acyl-carrier-protein] C-acyltransferase (decarboxylating) (EC 2.3.1.41), encoded by UAA_RS0207535 and UAA_RS0207560.
- 12-methyl-3-oxo-tetra-decanoyl-ACP + H+ + NADPH <-> 12-methyl-3-hydroxy-tetra-decanoyl-ACP + NADP+ in the cytosol. 12-methyl-3-oxo-tetra-decanoyl-ACPNADP+ oxidoreductase (EC 1.1.1.100), encoded by UAA_RS0214895 or UAA_RS0207550 or UAA_RS0202095.
- 12-methyl-3-hydroxy-tetra-decanoyl-ACP -> 12-methyl-trans-tetra-dec-2-enoyl-ACP + H2O in the cytosol. 12-methyl-3-hydroxy-tetra-decanoyl-ACP hydro-lyase (EC 4.2.1.59), no gene assigned.
- 12-methyl-trans-tetra-dec-2-enoyl-ACP + H+ + NADPH -> 12-methyl-tetra-decanoyl-ACP + NADP+ in the cytosol. 12mtmrs2eACP[c][e]:nad[c]P+ oxidoreductase (A-specific) (EC 1.3.1.10), no gene assigned.
- 12-methyl-tetra-decanoyl-ACP + H+ + Malonyl-[acyl-carrier protein] -> 14-methyl-3-oxo-hexa-decanoyl-ACP + acyl carrier protein + CO2 in the cytosol. 12-methyl-tetra-decanoyl-ACPmalonyl-[acyl-carrier-protein] C-acyltransferase (decarboxylating) (EC 2.3.1.41), encoded by UAA_RS0207560 and UAA_RS0207535.
- 14-methyl-3-oxo-hexa-decanoyl-ACP + H+ + NADPH <-> 14-methyl-3-hydroxy-hexa-decanoyl-ACP + NADP+ in the cytosol. 14-methyl-3-oxo-hexa-decanoyl-ACPNADP+ oxidoreductase (EC 1.1.1.100), encoded by UAA_RS0207550 or UAA_RS0202095 or UAA_RS0214895.
- 14-methyl-3-hydroxy-hexa-decanoyl-ACP -> 14-methyl-trans-hexa-dec-2-enoyl-ACP + H2O in the cytosol. 14-methyl-3-hydroxy-hexa-decanoyl-ACP hydro-lyase (EC 4.2.1.59), no gene assigned.
- 14-methyl-trans-hexa-dec-2-enoyl-ACP + H+ + NADPH -> 14-methyl-hexa-decanoyl-ACP + NADP+ in the cytosol. 14mtpalm2eACP[c][e]:nad[c]P+ oxidoreductase (A-specific) (EC 1.3.1.10), no gene assigned.
- 4-methyl-pentanoyl-ACP + H+ + Malonyl-[acyl-carrier protein] -> 6-methyl-3-oxo-heptanoyl-ACP + acyl carrier protein + CO2 in the cytosol. 4-methyl-pentanoyl-ACPmalonyl-[acyl-carrier-protein] C-acyltransferase (decarboxylating) (EC 2.3.1.41), encoded by UAA_RS0207535 and UAA_RS0207560.
- 6-methyl-3-oxo-heptanoyl-ACP + H+ + NADPH <-> 6-methyl-3-hydroxy-heptanoyl-ACP + NADP+ in the cytosol. 6-methyl-3-oxo-heptanoyl-ACPNADP+ oxidoreductase (EC 1.1.1.100), encoded by UAA_RS0202095 or UAA_RS0207550 or UAA_RS0214895.
- 6-methyl-heptanoyl-ACP + H+ + Malonyl-[acyl-carrier protein] -> 8-methyl-3-oxo-nonanoyl-ACP + acyl carrier protein + CO2 in the cytosol. 6-methyl-heptanoyl-ACPmalonyl-[acyl-carrier-protein] C-acyltransferase (decarboxylating) (EC 2.3.1.41), encoded by UAA_RS0207535 and UAA_RS0207560.
- 8-methyl-3-oxo-nonanoyl-ACP + H+ + NADPH <-> 8-methyl-3-hydroxy-nonanoyl-ACP + NADP+ in the cytosol. 8-methyl-3-oxo-nonanoyl-ACPNADP+ oxidoreductase (EC 1.1.1.100), encoded by UAA_RS0214895 or UAA_RS0202095 or UAA_RS0207550.
- 8-methyl-nonanoyl-ACP + H+ + Malonyl-[acyl-carrier protein] -> 10-methyl-3-oxo-undecanoyl-ACP + acyl carrier protein + CO2 in the cytosol. 8-methyl-nonanoyl-ACPmalonyl-[acyl-carrier-protein] C-acyltransferase (decarboxylating) (EC 2.3.1.41), encoded by UAA_RS0207560 and UAA_RS0207535.
- 10-methyl-3-oxo-undecanoyl-ACP + H+ + NADPH <-> 10-methyl-3-hydroxy-undecanoyl-ACP + NADP+ in the cytosol. 10-methyl-3-oxo-undecanoyl-ACPNADP+ oxidoreductase (EC 1.1.1.100), encoded by UAA_RS0214895 or UAA_RS0202095 or UAA_RS0207550.
- 2-Methylprop-2-enoyl-CoA + H2O -> (S)-3-Hydroxyisobutyryl-CoA in the cytosol. 3-hydroxyacyl-CoA dehydratase (3-hydroxyisobutyryl-CoA) (EC 4.2.1.17), no gene assigned.
- (R)-3-hydroxybutanoyl-CoA(4-) <-> crotonoyl-CoA(4-) + H2O in the cytosol. 3-hydroxyacyl-CoA ((R)-3-hydroxybutanoyl-CoA) (EC 4.2.1.55), encoded by UAA_RS0206065 or UAA_RS0206995.
- (S)-3-hydroxybutanoyl-CoA(4-) <-> crotonoyl-CoA(4-) + H2O in the cytosol. 3-hydroxyacyl-CoA dehydratase (3-hydroxybutanoyl-CoA) (EC 4.2.1.17), no gene assigned.
- 2-methylcrotonoyl-CoA(4-) + H2O <-> (2S,3S)-3-hydroxy-2-methylbutanoyl-CoA(4-) in the cytosol. 2-Methylprop-2-enoyl-CoA (2-Methylbut-2-enoyl-CoA) (EC 4.2.1.17), no gene assigned.
- (2S,3S)-3-hydroxy-2-methylbutanoyl-CoA(4-) + NAD+ <-> 2-methylacetoacetyl-CoA(4-) + H+ + NADH in the cytosol. 3-hydroxyacyl-CoA dehydrogenase (2-Methylacetoacetyl-CoA) (EC 1.1.1.35), no gene assigned.
- ATP + CoA + tetradecanoate (n-C14:0) -> AMP + Diphosphate + Tetradecanoyl-CoA (n-C14:0CoA) in the cytosol. Fatty-Acid- Coenzyme A Ligase (Tetradecanoate) (EC 6.2.1.3), encoded by UAA_RS0216675.
- ATP + CoA + Hexadecanoate (n-C16:0) -> AMP + Palmitoyl-CoA (n-C16:0CoA) + Diphosphate in the cytosol. C160 Fatty Acid Activation (EC 6.2.1.3), encoded by UAA_RS0216675.
- ATP + CoA + Hexadecenoate (n-C16:1) <-> AMP + Hexadecenoyl-CoA (n-C16:1CoA) + Diphosphate in the cytosol. Fatty-Acid- Coenzyme A Ligase (Hexadecenoate), encoded by UAA_RS0216675.
- ATP + CoA + octadecanoate (n-C18:0) -> AMP + Diphosphate + Stearoyl-CoA (n-C18:0CoA) in the cytosol. C180 Fatty Acid Activation (EC 6.2.1.3), encoded by UAA_RS0216675.
- ATP + CoA + octadecenoate (n-C18:1) -> AMP + Octadecenoyl-CoA (n-C18:1CoA) + Diphosphate in the cytosol. C181 Fatty Acid Activation (EC 6.2.1.3), encoded by UAA_RS0216675.
- ATP + CoA + Fatty acid (Anteiso-C15:0) <-> fa4coa,Anteiso-C15:0 CoA Anteisopentadecanoyl-CoA + AMP + Diphosphate in the cytosol. fatty-acid--CoA ligase (ANTEISO15) (EC 6.2.1.3), encoded by UAA_RS0216675.
- ATP + CoA + Fatty acid (Anteiso-C17:0) <-> fa12coa,Anteiso-C17:0 CoA Anteisoheptadecanoyl-CoA + AMP + Diphosphate in the cytosol. fatty-acid--CoA ligase (ANTEISO17) (EC 6.2.1.3), encoded by UAA_RS0216675.
- ATP + CoA + Fatty acid (Iso-C14:0) <-> AMP + fa1coa,Iso-C14:0 CoA Isotetradecanoyl-CoA + Diphosphate in the cytosol. fatty-acid--CoA ligase (ISO14) (EC 6.2.1.3), encoded by UAA_RS0216675.
- ATP + CoA + Fatty acid (Iso-C15:0) <-> AMP + fa3coa,Iso-C15:0 CoA Isopentadecanoyl-CoA + Diphosphate in the cytosol. fatty-acid--CoA ligase (ISO15) (EC 6.2.1.3), encoded by UAA_RS0216675.
- ATP + CoA + Fatty acid (iso-C16:0) <-> AMP + fa6coa,Iso-C16:0 CoA Isohexadecanoyl-CoA + Diphosphate in the cytosol. fatty-acid--CoA ligase (ISO16) (EC 6.2.1.3), encoded by UAA_RS0216675.
- ATP + CoA + Fatty acid (Iso-C17:0) <-> AMP + fa11coa, Iso-C17:0 CoA Isoheptadecanoyl-CoA + Diphosphate in the cytosol. fatty-acid--CoA ligase (ISO17) (EC 6.2.1.3), encoded by UAA_RS0216675.
- Acetoacetyl-CoA + H+ + NADH <-> (S)-3-hydroxybutanoyl-CoA(4-) + NAD+ in the cytosol. 3-hydroxyacyl-CoA dehydrogenase (acetoacetyl-CoA) (EC 1.1.1.35), no gene assigned.
- Acetyl-ACP + H+ + Malonyl-[acyl-carrier protein] -> acyl carrier protein + Acetoacetyl-ACP + CO2 in the cytosol. beta-ketoacyl-ACP synthase (EC 2.3.1.41), encoded by UAA_RS0207560 and UAA_RS0207535.
- Acetoacetyl-ACP + H+ + NADPH <-> (3R)-3-Hydroxyacyl-[acyl-carrier protein] + NADP+ in the cytosol. 3-oxoacyl-[acyl-carrier-protein] reductase (n-C4:0) (EC 1.1.1.100), encoded by UAA_RS0214895 or UAA_RS0202095 or UAA_RS0207550.
- (3R)-3-Hydroxyacyl-[acyl-carrier protein] -> But-2-enoyl-[acyl-carrier protein] + H2O in the cytosol. 3-hydroxyacyl-[acyl-carrier-protein] dehydratase (n-C4:0) (EC 4.2.1.59), no gene assigned.
- But-2-enoyl-[acyl-carrier protein] + H+ + NADH -> Butyryl-ACP (n-C4:0ACP) + NAD+ in the cytosol. enoyl-[acyl-carrier-protein] reductase (NADH) (n-C4:0) (EC 1.3.1.9), no gene assigned.
- Butyryl-ACP (n-C4:0ACP) + H+ + Malonyl-[acyl-carrier protein] -> 3-Oxohexanoyl-[acyl-carrier protein] + acyl carrier protein + CO2 in the cytosol. 3-oxoacyl-[acyl-carrier-protein] synthase (n-C6:0) (EC 2.3.1.41), encoded by UAA_RS0207560 and UAA_RS0207535.
- 3-Oxohexanoyl-[acyl-carrier protein] + H+ + NADPH <-> (R)-3-Hydroxyhexanoyl-[acyl-carrier protein] + NADP+ in the cytosol. 3-oxoacyl-[acyl-carrier-protein] reductase (n-C6:0) (EC 1.1.1.100), encoded by UAA_RS0202095 or UAA_RS0207550 or UAA_RS0214895.
- (R)-3-Hydroxyhexanoyl-[acyl-carrier protein] -> H2O + trans-Hex-2-enoyl-[acyl-carrier protein] in the cytosol. 3-hydroxyacyl-[acyl-carrier-protein] dehydratase (n-C6:0) (EC 4.2.1.59), no gene assigned.
- H+ + NADH + trans-Hex-2-enoyl-[acyl-carrier protein] -> Hexanoyl-ACP (n-C6:0ACP) + NAD+ in the cytosol. enoyl-[acyl-carrier-protein] reductase (NADH) (n-C6:0) (EC 1.3.1.9), no gene assigned.
- H+ + Hexanoyl-ACP (n-C6:0ACP) + Malonyl-[acyl-carrier protein] -> 3-Oxooctanoyl-[acyl-carrier protein] + acyl carrier protein + CO2 in the cytosol. 3-oxoacyl-[acyl-carrier-protein] synthase (n-C8:0) (EC 2.3.1.41), encoded by UAA_RS0207535 and UAA_RS0207560.
- 3-Oxooctanoyl-[acyl-carrier protein] + H+ + NADPH <-> (R)-3-Hydroxyoctanoyl-[acyl-carrier protein] + NADP+ in the cytosol. 3-oxoacyl-[acyl-carrier-protein] reductase (n-C8:0) (EC 1.1.1.100), encoded by UAA_RS0207550 or UAA_RS0202095 or UAA_RS0214895.
- (R)-3-Hydroxyoctanoyl-[acyl-carrier protein] -> H2O + trans-Oct-2-enoyl-[acyl-carrier protein] in the cytosol. 3-hydroxyacyl-[acyl-carrier-protein] dehydratase (n-C8:0) (EC 4.2.1.59), no gene assigned.
- H+ + NADH + trans-Oct-2-enoyl-[acyl-carrier protein] -> NAD+ + Octanoyl-ACP (n-C8:0ACP) in the cytosol. enoyl-[acyl-carrier-protein] reductase (NADH) (n-C8:0) (EC 1.3.1.9), no gene assigned.
- H+ + Malonyl-[acyl-carrier protein] + Octanoyl-ACP (n-C8:0ACP) -> 3-Oxodecanoyl-[acyl-carrier protein] + acyl carrier protein + CO2 in the cytosol. 3-oxoacyl-[acyl-carrier-protein] synthase (n-C10:0) (EC 2.3.1.41), encoded by UAA_RS0207535 and UAA_RS0207560.
- 3-Oxodecanoyl-[acyl-carrier protein] + H+ + NADPH <-> (R)-3-Hydroxydecanoyl-[acyl-carrier protein] + NADP+ in the cytosol. 3-oxoacyl-[acyl-carrier-protein] reductase (n-C10:0) (EC 1.1.1.100), encoded by UAA_RS0214895 or UAA_RS0202095 or UAA_RS0207550.
- (R)-3-Hydroxydecanoyl-[acyl-carrier protein] -> H2O + trans-Dec-2-enoyl-[acyl-carrier protein] in the cytosol. 3-hydroxyacyl-[acyl-carrier-protein] dehydratase (n-C10:0) (EC 4.2.1.59), no gene assigned.
- H+ + NADH + trans-Dec-2-enoyl-[acyl-carrier protein] -> Decanoyl-ACP (n-C10:0ACP) + NAD+ in the cytosol. enoyl-[acyl-carrier-protein] reductase (NADH) (n-C10:0) (EC 1.3.1.9), no gene assigned.
- Decanoyl-ACP (n-C10:0ACP) + H+ + Malonyl-[acyl-carrier protein] -> 3-Oxododecanoyl-[acyl-carrier protein] + acyl carrier protein + CO2 in the cytosol. 3-oxoacyl-[acyl-carrier-protein] synthase (n-C12:0) (EC 2.3.1.41), encoded by UAA_RS0207560 and UAA_RS0207535.
- 3-Oxododecanoyl-[acyl-carrier protein] + H+ + NADPH <-> (R)-3-Hydroxydodecanoyl-[acyl-carrier protein] + NADP+ in the cytosol. 3-oxoacyl-[acyl-carrier-protein] reductase (n-C12:0) (EC 1.1.1.100), encoded by UAA_RS0202095 or UAA_RS0207550 or UAA_RS0214895.
- (R)-3-Hydroxydodecanoyl-[acyl-carrier protein] -> H2O + trans-Dodec-2-enoyl-[acyl-carrier protein] in the cytosol. 3-hydroxyacyl-[acyl-carrier-protein] dehydratase (n-C12:0) (EC 4.2.1.59), no gene assigned.
- H+ + NADH + trans-Dodec-2-enoyl-[acyl-carrier protein] -> Dodecanoyl-ACP (n-C12:0ACP) + NAD+ in the cytosol. enoyl-[acyl-carrier-protein] reductase (NADH) (n-C12:0) (EC 1.3.1.9), no gene assigned.
- Dodecanoyl-ACP (n-C12:0ACP) + H+ + Malonyl-[acyl-carrier protein] -> 3-Oxotetradecanoyl-[acyl-carrier protein] + acyl carrier protein + CO2 in the cytosol. 3-oxoacyl-[acyl-carrier-protein] synthase (n-C14:0) (EC 2.3.1.41), encoded by UAA_RS0207535 and UAA_RS0207560.
- 3-Oxotetradecanoyl-[acyl-carrier protein] + H+ + NADPH <-> (R)-3-Hydroxytetradecanoyl-[acyl-carrier protein] + NADP+ in the cytosol. 3-oxoacyl-[acyl-carrier-protein] reductase (n-C14:0) (EC 1.1.1.100), encoded by UAA_RS0214895 or UAA_RS0202095 or UAA_RS0207550.
- (R)-3-Hydroxytetradecanoyl-[acyl-carrier protein] -> H2O + trans-Tetradec-2-enoyl-[acyl-carrier protein] in the cytosol. 3-hydroxyacyl-[acyl-carrier-protein] dehydratase (n-C14:0) (EC 4.2.1.59), no gene assigned.
- H+ + NADH + trans-Tetradec-2-enoyl-[acyl-carrier protein] -> Myristoyl-ACP (n-C14:0ACP) + NAD+ in the cytosol. enoyl-[acyl-carrier-protein] reductase (NADH) (n-C14:0) (EC 1.3.1.9), no gene assigned.
- H+ + Malonyl-[acyl-carrier protein] + Myristoyl-ACP (n-C14:0ACP) -> 3-Oxohexadecanoyl-[acyl-carrier protein] + acyl carrier protein + CO2 in the cytosol. 3-oxoacyl-[acyl-carrier-protein] synthase (n-C16:0) (EC 2.3.1.41), encoded by UAA_RS0207560 and UAA_RS0207535.
- 3-Oxohexadecanoyl-[acyl-carrier protein] + H+ + NADPH <-> R-3-hydroxypalmitoyl-[acyl-carrier protein] + NADP+ in the cytosol. 3-oxoacyl-[acyl-carrier-protein] reductase (n-C16:0) (EC 1.1.1.100), encoded by UAA_RS0214895 or UAA_RS0202095 or UAA_RS0207550.
- R-3-hydroxypalmitoyl-[acyl-carrier protein] -> H2O + trans-Hexadec-2-enoyl-[acyl-carrier protein] in the cytosol. 3-hydroxyacyl-[acyl-carrier-protein] dehydratase (n-C16:0) (EC 4.2.1.59), no gene assigned.
- H+ + NADH + trans-Hexadec-2-enoyl-[acyl-carrier protein] -> NAD+ + Palmitoyl-ACP (n-C16:0ACP) in the cytosol. enoyl-[acyl-carrier-protein] reductase (NADH) (n-C16:0) (EC 1.3.1.9), no gene assigned.
- H+ + Malonyl-[acyl-carrier protein] + Palmitoyl-ACP (n-C16:0ACP) -> 3-Oxooctadecanoyl-[acyl-carrier protein] + acyl carrier protein + CO2 in the cytosol. 3-oxoacyl-[acyl-carrier-protein] synthase (n-C18:0) (EC 2.3.1.41), encoded by UAA_RS0207535 and UAA_RS0207560.
- 3-Oxooctadecanoyl-[acyl-carrier protein] + H+ + NADPH <-> (R)-3-Hydroxyoctadecanoyl-[acyl-carrier protein] + NADP+ in the cytosol. 3-oxoacyl-[acyl-carrier-protein] reductase (n-C18:0) (EC 1.1.1.100), encoded by UAA_RS0202095 or UAA_RS0207550 or UAA_RS0214895.
- (R)-3-Hydroxyoctadecanoyl-[acyl-carrier protein] -> H2O + trans-octadec-2-enoyl-[acyl-carrier protein] in the cytosol. 3-hydroxyacyl-[acyl-carrier-protein] dehydratase (n-C18:0) (EC 4.2.1.59), no gene assigned.
- H+ + NADH + trans-octadec-2-enoyl-[acyl-carrier protein] -> NAD+ + Octadecanoyl-ACP (n-C18:0ACP) in the cytosol. enoyl-[acyl-carrier-protein] reductase (NADH) (n-C18:0) (EC 1.3.1.9), no gene assigned.

Genes: UAA_RS0214895, UAA_RS0202095, UAA_RS0207550, UAA_RS0207535, UAA_RS0207560, UAA_RS0206065, UAA_RS0206995, UAA_RS0216675